Polycyclic aromatic hydrocarbon degradation in Brucella melitensis (strain M28)
Subsystem of Path2Models BMID000000142586, a genome-scale metabolic model of Brucella melitensis (strain M28). It holds 1 reaction and 2 genes.
The model assigns no subsystems; reactions are grouped by the KEGG pathway of their KEGG reaction, so a group may be only a fragment of its pathway. Arrows are two-way because the pipeline did not curate directions.

1. Protocatechuate:oxygen 3,4-oxidoreductase (decyclizing) (MNXR4119_i), EC 1.13.11.3
   2 H(+) + 3-carboxy-cis,cis-muconate(3-) <=> 3,4-dihydroxybenzoate + dioxygen  (intracellular)
   Genes: BM28_B0615 or BM28_B0616